One subsystem of AGORA2 Campylobacter coli 317 04, a genome-scale metabolic model of Campylobacter coli 317 04, version 2.01: 4 reactions and 3 genes.

- Biuret + Water ⇌ Allophanate + Ammonium in the cytosol. biuret amidohydrolase, encoded by CCO71_RS05070 or WP_002825650.1.
- Biuret + Water + proton ⇌ Carbon dioxide + Ammonium + Urea in the cytosol. Biuret amidohydrolase, encoded by WP_002825650.1 or CCO71_RS05070.
- Water + proton + Hydroxyatrazine ⇌ Ethylamine + N-Isopropylammelide in the cytosol. 4-(Ethylamino)-2-hydroxy-6-(isopropylamino)-1,3,5-triazine ethylaminohydrolase, encoded by WP_002825177.1.
- 2-Chloro-4-hydroxy-6-amino-1,3,5-triazine + Water ⇌ Hydrochloric Acid + Ammelide in the cytosol. 4-(Ethylamino)-2-hydroxy-6-(isopropylamino)-1,3,5-triazine ethylaminohydrolase, encoded by WP_002825177.1.

Subsystem: Atrazine degradation